SRR9220687.asm1 (Gibbons-Lab/2021_microbiome_course_data): Pentose phosphate pathway
Organism: an organism or community that the file does not name
14 reactions and 14 genes.
The model file names no subsystems; reactions are grouped by the subsystem or pathway that their identifiers have in BiGG, VMH, KEGG or MetaCyc, so a group may be only a fragment of its pathway.

1. Sedoheptulose 1,7-bisphosphate D-glyceraldehyde-3-phosphate-lyase, EC 4.1.2.13
   Sedoheptulose 1,7-bisphosphate <-> Dihydroxyacetone phosphate + D-Erythrose 4-phosphate  (cytosol)
   Genes: k141_21_76
   Rhea 30167, 30168; KEGG R01829; MetaNetX MNXR99461

2. Transaldolase, EC 2.2.1.2
   Glyceraldehyde 3-phosphate + Sedoheptulose 7-phosphate <-> D-Erythrose 4-phosphate + D-Fructose 6-phosphate  (cytosol)
   Genes: k141_12_414
   Rhea 17053, 17054; KEGG R01827; MetaNetX MNXR104715

3. Transketolase, EC 2.2.1.1
   D-Erythrose 4-phosphate + D-Xylulose 5-phosphate <-> D-Fructose 6-phosphate + Glyceraldehyde 3-phosphate  (cytosol)
   Genes: k141_12_415
   Rhea 27626, 27627; KEGG R01830; MetaNetX MNXR104869

4. Transketolase, EC 2.2.1.1
   Alpha-D-Ribose 5-phosphate + D-Xylulose 5-phosphate <-> Glyceraldehyde 3-phosphate + Sedoheptulose 7-phosphate  (cytosol)
   Genes: k141_12_415
   MetaNetX MNXR104868

5. Glucose 6-phosphate dehydrogenase, EC 1.1.1.363, 1.1.1.49
   D-Glucose 6-phosphate + NADP+ <-> 6-phospho-D-glucono-1,5-lactone + H+ + NADPH  (cytosol)
   Genes: k141_12_190
   Rhea 15841, 15842; KEGG R00835; MetaNetX MNXR99907

6. 6-phosphogluconolactonase, EC 3.1.1.31
   6-phospho-D-glucono-1,5-lactone + H2O -> 6-Phospho-D-gluconate + H+  (cytosol)
   Genes: k141_12_192 or k141_5_28
   Rhea 12556, 12557; KEGG R02035; MetaNetX MNXR102539

7. 6-phosphogluconate dehydratase, EC 4.2.1.12
   6-Phospho-D-gluconate -> 2-Dehydro-3-deoxy-D-gluconate 6-phosphate + H2O  (cytosol)
   Genes: k141_12_84 or k141_4_53
   Rhea 17277, 17278; KEGG R02036; MetaNetX MNXR97898

8. 2-dehydro-3-deoxy-phosphogluconate aldolase, EC 4.1.2.14, 4.1.2.55
   2-Dehydro-3-deoxy-D-gluconate 6-phosphate -> Glyceraldehyde 3-phosphate + Pyruvate  (cytosol)
   Rhea 17089, 17090; KEGG R05605; MetaNetX MNXR97897

9. Phosphogluconate dehydrogenase, EC 1.1.1.351, 1.1.1.44
   6-Phospho-D-gluconate + NADP+ -> CO2 + NADPH + D-Ribulose 5-phosphate  (cytosol)
   Genes: k141_12_187 or k141_21_232
   Rhea 10116, 10117; KEGG R01528; MetaNetX MNXR100389

10. Ribulose 5-phosphate 3-epimerase, EC 5.1.3.1
   D-Ribulose 5-phosphate <-> D-Xylulose 5-phosphate  (cytosol)
   Genes: k141_12_457
   Rhea 13677, 13678; KEGG R01529; MetaNetX MNXR104083

11. Phosphoketolase (xylulose-5-phosphate utilizing)
   Phosphate + D-Xylulose 5-phosphate -> Acetyl phosphate + Glyceraldehyde 3-phosphate + H2O  (cytosol)
   Genes: k141_12_251

12. Ribose-5-phosphate isomerase, EC 5.3.1.6
   Alpha-D-Ribose 5-phosphate <-> D-Ribulose 5-phosphate  (cytosol)
   Genes: k141_21_400
   MetaNetX MNXR104084

13. Glucose 6 phosphate isomerase, EC 5.1.3.15, 5.3.1.9
   D-Glucose 6-phosphate <-> Beta D glucose 6 phosphate  (cytosol)
   Genes: k141_21_268
   MetaNetX MNXR99909

14. Beta-D-Glucose-6-phosphate NADP+ 1-oxoreductase, EC 1.1.1.363, 1.1.1.49
   Beta D glucose 6 phosphate + NADP+ -> 6-phospho-D-glucono-1,5-lactone + H+ + NADPH  (cytosol)
   Genes: k141_12_190
   KEGG R02736; MetaNetX MNXR99903